One subsystem of AGORA2 Enterococcus faecium 1231501, a genome-scale metabolic model of Enterococcus faecium 1231501, version 2.01: 3 reactions and 5 genes.

reaction | equation | compartment | EC | gene rule | PMID
Biotin-amide amidohydrolase | Biotin amide + H2O <=> Biotin + Ammonium | cytosol | - | EFRG_RS07425 | -
biotin-carboxyl-carrier-protein:carbon-dioxide ligase (ADP-forming) | Holocarboxylase (biotin covalent bound to Lys residue of apoC) + ATP + Bicarbonate => ADP + Carboxybiotin-carboxyl-carrier protein + H+ + phosphate | cytosol | - | (EFRG_RS13665 and EFRG_RS17830 and unknown gene and EFRG_RS13655) or WP_016628364.1 | -
Biotinidase (Biotin) | Biocytin + H2O => Biotin + L-lysine | cytosol | 3.5.1.12 | EFRG_RS07425 | -

Genes: EFRG_RS07425, EFRG_RS13665, EFRG_RS17830, EFRG_RS13655, WP_016628364.1

Subsystem: Biotin metabolism